creatinine degradation I in an organism or community that the file does not name
Subsystem of bin_126 (David-Lee86/min-com-choc), a genome-scale metabolic model of an organism or community that the file does not name. It holds 4 reactions and 1 gene.

reaction | equation | compartment | EC | gene rule | PMID
Creatinine amidohydrolase | H2O + creatinine -> creatine | cytosol | - | bin_126_contig2_139779_140618_+ | -
Creatine amidinohydrolase | H2O + creatine -> urea + sarcosine | cytosol | - | - | -
Sarcosine:oxygen oxidoreductase (demethylating) | dioxygen + H2O + sarcosine -> glycine + formaldehyde + hydrogen peroxide | cytosol | - | - | -
monomethylglycine dehydrogenase | sarcosine + H2O + an oxidized electron-transfer flavoprotein + H+ -> glycine + formaldehyde + a reduced electron-transfer flavoprotein | cytosol | - | - | -